Galactose metabolism in an organism or community that the file does not name
Subsystem of SRR9274872.asm1 (Gibbons-Lab/2021_microbiome_course_data), a genome-scale metabolic model of an organism or community that the file does not name. It holds 5 reactions and 4 genes.
The model file names no subsystems; reactions are grouped by the subsystem or pathway that their identifiers have in BiGG, VMH, KEGG or MetaCyc, so a group may be only a fragment of its pathway.

1. Galactose-6-phosphate isomerase (GAL6PI)
   D-Galactose 6-phosphate ⇌ D-Tagatose 6-phosphate  (cytosol)
   MetaNetX MNXR99928

2. CT6PT
   CTP + D-Tagatose 6-phosphate → CDP + H+ + D-Tagatose 1,6-biphosphate  (cytosol)
   Genes: k141_109_44

3. UT6PT
   D-Tagatose 6-phosphate + UTP → H+ + D-Tagatose 1,6-biphosphate + UDP  (cytosol)
   Genes: k141_109_44

4. Aldose 1-epimerase (galactose) (GALM2), EC 5.1.3.3
   Beta D-Galactose → D-Galactose  (cytosol)
   Genes: k141_111_75 or k141_147_42
   Rhea 28675, 28676; MetaNetX MNXR99987

5. Raffinose galactohydrolase (RAFGH), EC 3.2.1.22
   H2O + Raffinose → D-Galactose + Sucrose  (cytosol)
   Genes: k141_17_29
   KEGG R01103, R06070; MetaNetX MNXR103419

Genes: k141_109_44, k141_111_75, k141_147_42, k141_17_29